Cardiolipin Biosynthesis CL(16:0/18:0/20:1(11Z)/20:4(5Z,8Z,11Z,14Z)) (SMP0098445, PW099468)

Organism: Drosophila melanogaster
Category: Metabolite Pathway / Metabolic

Steps
1. NADH + Dihydroxyacetone phosphate + Hydrogen Ion => NAD + Glycerol 3-phosphate; catalysed by Glycerol-3-phosphate dehydrogenase [NAD(+)], cytoplasmic (Gpdh)
2. Palmityl-CoA + Glycerol 3-phosphate => Coenzyme A + LPA(16:0/0:0); catalysed by BcDNA.GH07066 (mino)
3. Stearoyl-CoA + LPA(16:0/0:0) => Coenzyme A + PA(16:0/18:0); catalysed by 1-acyl-sn-glycerol-3-phosphate acyltransferase (Agpat1)
4. Transport: PA(16:0/18:0) [Mitochondrial Outer Membrane] => PA(16:0/18:0) [Mitochondrial Inner Membrane]
5. Cytidine triphosphate + PA(16:0/18:0) => CDP-DG(16:0/18:0) + Pyrophosphate; catalysed by Phosphatidate cytidylyltransferase (CdsA-RA); EC 2.7.7.41
6. CDP-DG(16:0/18:0) + Glycerol 3-phosphate => Cytidine monophosphate + PGP(16:0/18:0); catalysed by CDP-diacylglycerol--glycerol-3-phosphate 3-phosphatidyltransferase (PL D); EC 2.7.8.5
7. Water + PGP(16:0/18:0) => PG(16:0/18:0) + Phosphate; catalysed by Phosphatidylglycerophosphatase and protein-tyrosine phosphatase 1 (PTPMT1)
8. PG(16:0/18:0) + CDP-DG(20:1(11Z)/20:4(5Z,8Z,11Z,14Z)) => Cytidine monophosphate + CL(16:0/18:0/20:1(11Z)/20:4(5Z,8Z,11Z,14Z)); catalysed by Probable cardiolipin synthase (CMP-forming) (CLS)

Linked pathways
Glycolysis via Dihydroxyacetone phosphate

Proteins
Phosphatidate cytidylyltransferase (CdsA-RA, B6IDT4); BcDNA.GH07066 (mino, Q9Y137); 1-acyl-sn-glycerol-3-phosphate acyltransferase (Agpat1, Q9VYJ4); Glycerol-3-phosphate dehydrogenase [NAD(+)], cytoplasmic (Gpdh, Q9VML0); CDP-diacylglycerol--glycerol-3-phosphate 3-phosphatidyltransferase (PL D, Q9VE36); Phosphatidylglycerophosphatase and protein-tyrosine phosphatase 1 (PTPMT1, Q9VCI6); Probable cardiolipin synthase (CMP-forming) (CLS, Q9VBN4)

Metabolites
CDP-DG(16:0/18:0); CDP-DG(20:1(11Z)/20:4(5Z,8Z,11Z,14Z)); CL(16:0/18:0/20:1(11Z)/20:4(5Z,8Z,11Z,14Z)); Coenzyme A; Cytidine monophosphate; Cytidine triphosphate; Dihydroxyacetone phosphate; Glycerol 3-phosphate; Hydrogen Ion; LPA(16:0/0:0); NAD; NADH; PA(16:0/18:0); PG(16:0/18:0); PGP(16:0/18:0); Palmityl-CoA; Phosphate; Pyrophosphate; Stearoyl-CoA; Water

Description
Cardiolipin (CL) is an important component of the inner mitochondrial membrane where it constitutes about 20% of the total lipid composition. It is essential for the optimal function of numerous enzymes that are involved in mitochondrial energy metabolism (Wikipedia). Cardiolipin biosynthesis occurs mainly in the mitochondria, but there also exists an alternative synthesis route for CDP-diacylglycerol that takes place in the endoplasmic reticulum. This second route may supplement this pathway. All membrane-localized enzymes are coloured dark green in the image. First, dihydroxyacetone phosphate (or glycerone phosphate) from glycolysis is used by the cytosolic enzyme glycerol-3-phosphate dehydrogenase [NAD(+)] to synthesize sn-glycerol 3-phosphate. Second, the mitochondrial outer membrane enzyme glycerol-3-phosphate acyltransferase esterifies an acyl-group to the sn-1 position of sn-glycerol 3-phosphate to form 1-acyl-sn-glycerol 3-phosphate (lysophosphatidic acid or LPA). Third, the enzyme 1-acyl-sn-glycerol-3-phosphate acyltransferase converts LPA into phosphatidic acid (PA or 1,2-diacyl-sn-glycerol 3-phosphate) by esterifying an acyl-group to the sn-2 position of the glycerol backbone. PA is then transferred to the inner mitochondrial membrane to continue cardiolipin synthesis. Fourth, magnesium-dependent phosphatidate cytidylyltransferase catalyzes the conversion of PA into CDP-diacylglycerol. Fifth, CDP-diacylglycerol--glycerol-3-phosphate 3-phosphatidyltransferase synthesizes phosphatidylglycerophosphate (PGP). Sixth, phosphatidylglycerophosphatase and protein-tyrosine phosphatase dephosphorylates PGP to form phosphatidylglycerol (PG). Last, cardiolipin synthase catalyzes the synthesis of cardiolipin by transferring a phosphatidyl group from a second CDP-diacylglycerol to PG. It requires a divalent metal cation cofactor.

References
PMID 21676256, PMID 22409430, PMID 21985965, PMID 10731132, PMID 12537568, PMID 12537572